# De Novo Triacylglycerol Biosynthesis TG(18:2(9Z,12Z)/20:3(8Z,11Z,14Z)/22:5(4Z,7Z,10Z,13Z,16Z)) (SMP0075528, PW076544)

Organism: Bos taurus
Category: Metabolic

## Description
A triglyceride (TG, triacylglycerol, TAG, or triacylglyceride) is an ester derived from glycerol and three fatty acids. Triglycerides are the main constituents of body fat in humans and other animals, as well as vegetable fat. They are also present in the blood to enable the bidirectional transference of adipose fat and blood glucose from the liver, and are a major component of human skin oils (Wikipedia). De novo biosynthesis of triglycerides is also known as the phosphatidic acid pathway, and it is mainly associated with the liver and adipose tissue. All membrane-localized enzymes are coloured dark green in the image. First, dihydroxyacetone phosphate (or glycerone phosphate) from glycolysis is used by the cytosolic enzyme glycerol-3-phosphate dehydrogenase [NAD(+)] to synthesize sn-glycerol 3-phosphate. Second, the mitochondrial outer membrane enzyme glycerol-3-phosphate acyltransferase esterifies an acyl-group to the sn-1 position of sn-glycerol 3-phosphate to form 1-acyl-sn-glycerol 3-phosphate (lysophosphatidic acid or LPA). The next three steps are localized to the endoplasmic reticulum membrane. The enzyme 1-acyl-sn-glycerol-3-phosphate acyltransferase converts LPA into phosphatidic acid (1,2-diacyl-sn-glycerol 3-phosphate) by esterifying an acyl-group to the sn-2 position of the glycerol backbone. Next, magnesium-dependent phosphatidate phosphatase catalyzes the conversion of phosphatidic acid into diacylglycerol. Last, the enzyme diacylglycerol O-acyltransferase synthesizes triacylglycerol from diacylglycerol and a fatty acyl-CoA.

## Reactions
1. NADH + Dihydroxyacetone phosphate + Hydrogen Ion => NAD + Glycerol 3-phosphate; catalysed by Glycerol-3-phosphate dehydrogenase [NAD(+)], cytoplasmic (GPD1)
2. Linoleoyl-CoA + Glycerol 3-phosphate => Coenzyme A + LPA(18:2(9Z,12Z)/0:0); catalysed by Dihydroxyacetone phosphate acyltransferase (GNPAT)
3. Transport: LPA(18:2(9Z,12Z)/0:0) [Mitochondrial Outer Membrane] => LPA(18:2(9Z,12Z)/0:0) [Endoplasmic Reticulum Membrane]
4. LPA(18:2(9Z,12Z)/0:0) + Dihomo-gamma-Linolenoyl-CoA => Coenzyme A + PA(18:2(9Z,12Z)/20:3(8Z,11Z,14Z)); catalysed by 1-acyl-sn-glycerol-3-phosphate acyltransferase alpha (AGPAT1)
5. Water + PA(18:2(9Z,12Z)/20:3(8Z,11Z,14Z)) => DG(18:2(9Z,12Z)/20:3(8Z,11Z,14Z)/0:0) + Phosphate; catalysed by Lipin 1 (LPIN1)
6. Osbondoyl-CoA + DG(18:2(9Z,12Z)/20:3(8Z,11Z,14Z)/0:0) => Coenzyme A + TG(18:2(9Z,12Z)/20:3(8Z,11Z,14Z)/22:5(4Z,7Z,10Z,13Z,16Z)); catalysed by Diacylglycerol O-acyltransferase 1 (DGAT1)

## Linked pathways
Glycolysis via Dihydroxyacetone phosphate

## Proteins
Glycerol-3-phosphate dehydrogenase [NAD(+)], cytoplasmic (GPD1, Q5EA88); Dihydroxyacetone phosphate acyltransferase (GNPAT, A4IF87); Lipin 1 (LPIN1, E1BPE8); Diacylglycerol O-acyltransferase 1 (DGAT1, Q8MK44); 1-acyl-sn-glycerol-3-phosphate acyltransferase alpha (AGPAT1, Q95JH2)

## Metabolites
Coenzyme A; DG(18:2(9Z,12Z)/20:3(8Z,11Z,14Z)/0:0); Dihomo-gamma-Linolenoyl-CoA; Dihydroxyacetone phosphate; Glycerol 3-phosphate; Hydrogen Ion; LPA(18:2(9Z,12Z)/0:0); Linoleoyl-CoA; NAD; NADH; Osbondoyl-CoA; PA(18:2(9Z,12Z)/20:3(8Z,11Z,14Z)); Phosphate; TG(18:2(9Z,12Z)/20:3(8Z,11Z,14Z)/22:5(4Z,7Z,10Z,13Z,16Z)); Water